Cardiolipin Biosynthesis CL(18:0/22:5(7Z,10Z,13Z,16Z,19Z)/18:4(6Z,9Z,12Z,15Z)/18:0) (SMP0651421)

Organism: Rattus norvegicus
Category: Metabolite Pathway / Metabolic
Propagated by homology from SMP0213

Summary
Cardiolipin (CL) is an important component of the inner mitochondrial membrane where it constitutes about 20% of the total lipid composition. It is essential for the optimal function of numerous enzymes that are involved in mitochondrial energy metabolism (Wikipedia). Cardiolipin biosynthesis occurs mainly in the mitochondria, but there also exists an alternative synthesis route for CDP-diacylglycerol that takes place in the endoplasmic reticulum. This second route may supplement this pathway. All membrane-localized enzymes are coloured dark green in the image. First, dihydroxyacetone phosphate (or glycerone phosphate) from glycolysis is used by the cytosolic enzyme glycerol-3-phosphate dehydrogenase [NAD(+)] to synthesize sn-glycerol 3-phosphate. Second, the mitochondrial outer membrane enzyme glycerol-3-phosphate acyltransferase esterifies an acyl-group to the sn-1 position of sn-glycerol 3-phosphate to form 1-acyl-sn-glycerol 3-phosphate (lysophosphatidic acid or LPA). Third, the enzyme 1-acyl-sn-glycerol-3-phosphate acyltransferase converts LPA into phosphatidic acid (PA or 1,2-diacyl-sn-glycerol 3-phosphate) by esterifying an acyl-group to the sn-2 position of the glycerol backbone. PA is then transferred to the inner mitochondrial membrane to continue cardiolipin synthesis. Fourth, magnesium-dependent phosphatidate cytidylyltransferase catalyzes the conversion of PA into CDP-diacylglycerol. Fifth, CDP-diacylglycerol--glycerol-3-phosphate 3-phosphatidyltransferase synthesizes phosphatidylglycerophosphate (PGP). Sixth, phosphatidylglycerophosphatase and protein-tyrosine phosphatase dephosphorylates PGP to form phosphatidylglycerol (PG). Last, cardiolipin synthase catalyzes the synthesis of cardiolipin by transferring a phosphatidyl group from a second CDP-diacylglycerol to PG. It requires a divalent metal cation cofactor.

References
PMID 15057822, PMID 22673903, PMID 15489334, PMID 15632090